# Arginine and proline metabolism - Pasteurella multocida subsp. multocida 3480
KEGG pathway pul00330
Organism: Pasteurella multocida subsp. multocida 3480 (Prokaryotes > Bacteria > other Gammaproteobacteria > Pasteurella)
Genes are placed on KEGG's reference pathway by orthology. The organism may not use every step.
Class: Metabolism > Amino acid metabolism

## Proline biosynthesis, glutamate => proline (module M00015, complete in this genome)
Step 1: L-Glutamate => L-Glutamyl 5-phosphate. ATP + L-Glutamate <=> ADP + L-Glutamyl 5-phosphate (R00239, EC 2.7.2.11). Catalysed by glutamate 5-kinase: NT08PM_1499.
Step 2: L-Glutamyl 5-phosphate => L-Glutamate 5-semialdehyde. L-Glutamate 5-semialdehyde + Orthophosphate + NADP+ <=> L-Glutamyl 5-phosphate + NADPH + H+ (R03313, EC 1.2.1.41). Catalysed by glutamate-5-semialdehyde dehydrogenase: NT08PM_0314.
Step 3: L-Glutamate 5-semialdehyde <=> (S)-1-Pyrroline-5-carboxylate. L-Glutamate 5-semialdehyde <=> (S)-1-Pyrroline-5-carboxylate + H2O (R03314). Non-enzymatic.
Step 4: (S)-1-Pyrroline-5-carboxylate <=> L-Proline. L-Proline + NADP+ <=> (S)-1-Pyrroline-5-carboxylate + NADPH + H+ (R01251, EC 1.5.1.2). Catalysed by pyrroline-5-carboxylate reductase: NT08PM_1244.

## Proline degradation, proline => glutamate (module M00970, complete in this genome)
Step 1: L-Proline => (S)-1-Pyrroline-5-carboxylate. L-Proline + Quinone <=> (S)-1-Pyrroline-5-carboxylate + Hydroquinone (R01253, EC 1.5.5.2). Catalysed by RHH-type transcriptional regulator, proline utilization regulon repressor / proline dehydrogenase / delta 1-pyrroline-5-carboxylate dehydrogenase: NT08PM_0710.
Step 2: (S)-1-Pyrroline-5-carboxylate <=> L-Glutamate 5-semialdehyde. L-Glutamate 5-semialdehyde <=> (S)-1-Pyrroline-5-carboxylate + H2O (R03314). Non-enzymatic.
Step 3: L-Glutamate 5-semialdehyde => L-Glutamate. L-Glutamate 5-semialdehyde + NADP+ + H2O <=> L-Glutamate + NADPH + H+ (R13148, EC 1.2.1.88). Catalysed by RHH-type transcriptional regulator, proline utilization regulon repressor / proline dehydrogenase / delta 1-pyrroline-5-carboxylate dehydrogenase: NT08PM_0710.

## Polyamine biosynthesis, arginine => agmatine => putrescine => spermidine (module M00133, partly present)
Step 1: L-Arginine => Agmatine. L-Arginine <=> Agmatine + CO2 (R00566, EC 4.1.1.19). Catalysed by arginine decarboxylase: NT08PM_1695.
Step 2: Agmatine => Putrescine. Agmatine + H2O <=> Putrescine + Urea (R01157, EC 3.5.3.11). Catalysed by agmatinase: NT08PM_1694.
Step 3: New starting compound: S-Adenosyl-L-methionine => S-Adenosylmethioninamine. Reaction R00178. No gene is listed for this step.
Step 4: S-Adenosylmethioninamine + Putrescine => Spermidine. Reaction R01920. No gene is listed for this step.

## Further reactions
gamma-L-Glutamylputrescine => gamma-Glutamyl-gamma-aminobutyraldehyde. gamma-L-Glutamylputrescine + H2O + Oxygen <=> gamma-Glutamyl-gamma-aminobutyraldehyde + Ammonia + Hydrogen peroxide (R07415, EC 1.4.3.-). Catalysed by gamma-glutamylputrescine oxidase: NT08PM_1696.
(S)-1-Pyrroline-5-carboxylate <=> L-Proline. L-Proline + NAD+ <=> (S)-1-Pyrroline-5-carboxylate + NADH + H+ (R01248, EC 1.5.1.2). Catalysed by pyrroline-5-carboxylate reductase: NT08PM_1244.
L-Ornithine => Putrescine. L-Ornithine <=> Putrescine + CO2 (R00670, EC 4.1.1.17). Catalysed by ornithine decarboxylase: NT08PM_0458.
Carboxyspermidine => Spermidine. Carboxyspermidine <=> Spermidine + CO2 (R09081, EC 4.1.1.96). Catalysed by carboxynorspermidine decarboxylase: NT08PM_0945.
Creatinine => N-Methylhydantoin. Creatinine + H2O <=> N-Methylhydantoin + Ammonia (R02922, EC 3.5.4.21). Catalysed by cytosine/creatinine deaminase: NT08PM_0735.
L-Glutamate 5-semialdehyde => L-Glutamate. L-Glutamate 5-semialdehyde + NAD+ + H2O <=> L-Glutamate + NADH + H+ (R00245, EC 1.2.1.88). Catalysed by RHH-type transcriptional regulator, proline utilization regulon repressor / proline dehydrogenase / delta 1-pyrroline-5-carboxylate dehydrogenase: NT08PM_0710.
(S)-1-Pyrroline-5-carboxylate => L-Glutamate. (S)-1-Pyrroline-5-carboxylate + NAD+ + 2 H2O <=> L-Glutamate + NADH + H+ (R00707, EC 1.2.1.88). Catalysed by RHH-type transcriptional regulator, proline utilization regulon repressor / proline dehydrogenase / delta 1-pyrroline-5-carboxylate dehydrogenase: NT08PM_0710.
L-1-Pyrroline-3-hydroxy-5-carboxylate => Hydroxyproline. Hydroxyproline + NAD+ <=> L-1-Pyrroline-3-hydroxy-5-carboxylate + NADH + H+ (R03291, EC 1.5.1.2). Catalysed by pyrroline-5-carboxylate reductase: NT08PM_1244.
L-1-Pyrroline-3-hydroxy-5-carboxylate => Hydroxyproline. Hydroxyproline + NADP+ <=> L-1-Pyrroline-3-hydroxy-5-carboxylate + NADPH + H+ (R03293, EC 1.5.1.2). Catalysed by pyrroline-5-carboxylate reductase: NT08PM_1244.
L-4-Hydroxyglutamate semialdehyde => L-erythro-4-Hydroxyglutamate. L-erythro-4-Hydroxyglutamate + NADH + H+ <=> L-4-Hydroxyglutamate semialdehyde + NAD+ + H2O (R05051, EC 1.2.1.88). Catalysed by RHH-type transcriptional regulator, proline utilization regulon repressor / proline dehydrogenase / delta 1-pyrroline-5-carboxylate dehydrogenase: NT08PM_0710.
L-erythro-4-Hydroxyglutamate => (4R)-4-Hydroxy-2-oxoglutarate. L-erythro-4-Hydroxyglutamate + 2-Oxoglutarate <=> (4R)-4-Hydroxy-2-oxoglutarate + L-Glutamate (R05052, EC 2.6.1.1). Catalysed by aspartate aminotransferase: NT08PM_0677.
L-1-Pyrroline-3-hydroxy-5-carboxylate => L-erythro-4-Hydroxyglutamate. L-1-Pyrroline-3-hydroxy-5-carboxylate + NAD+ + 2 H2O <=> L-erythro-4-Hydroxyglutamate + NADH + H+ (R04444, EC 1.2.1.88). Catalysed by RHH-type transcriptional regulator, proline utilization regulon repressor / proline dehydrogenase / delta 1-pyrroline-5-carboxylate dehydrogenase: NT08PM_0710.
L-1-Pyrroline-3-hydroxy-5-carboxylate => L-erythro-4-Hydroxyglutamate. L-1-Pyrroline-3-hydroxy-5-carboxylate + NADP+ + 2 H2O <=> L-erythro-4-Hydroxyglutamate + NADPH + H+ (R04445, EC 1.2.1.88). Catalysed by RHH-type transcriptional regulator, proline utilization regulon repressor / proline dehydrogenase / delta 1-pyrroline-5-carboxylate dehydrogenase: NT08PM_0710.
Carboxynorspermidine => Norspermidine. Carboxynorspermidine <=> Norspermidine + CO2 (R09082, EC 4.1.1.96). Catalysed by carboxynorspermidine decarboxylase: NT08PM_0945.

## Modules complete in this genome
Proline biosynthesis, glutamate => proline (M00015)
Proline degradation, proline => glutamate (M00970)
